AGORA2 Enterococcus faecium TX0082: Methionine and cysteine metabolism
Organism: Enterococcus faecium TX0082
20 reactions and 36 genes.

1. Methyltransferase, EC 2.1.1.-
   5 Methyltetrahydropteroyltri L glutamate + S-Adenosyl-L-homocysteine + H+ <=> S-Adenosyl-L-methionine + Tetrahydropteroyltri L glutamate  (cytosol)
   Genes: E6A31_RS03090

2. S-adenosyl-L-methionine:S-adenosyl-L-methionine 3-amino-3-carboxypropyltransferase
   3 S-Adenosyl-L-methionine <=> 3 5-Methylthioadenosine + 4 H+ + Nicotianamine  (cytosol)
   Genes: HMPREF9522_RS07150 or E6A31_RS02035

3. Adenosylhomocysteinase, EC 3.3.1.1
   S-Adenosyl-L-homocysteine + H2O <=> Adenosine + L-homocysteine  (cytosol)
   Genes: HMPREF9522_RS08050 or E6A31_RS06975 or WP_002286292.1 or E6A31_RS02235 or E6A31_RS02330 or HMPREF9522_RS05100

4. Cystathionine Beta-Synthase, EC 4.2.1.22
   L-homocysteine + L-serine => L-cystathionine + H2O  (cytosol)
   Genes: 749520.3.390_8.peg or 749520.3.772_5.peg

5. Cystathionine G-Lyase, EC 4.4.1.1
   L-cystathionine + H2O => 2-Oxobutanoate + L-cysteine + Ammonium  (cytosol)
   Genes: HMPREF9522_RS05300

6. O-succinylhomoserine lyase (elimination), reversible, EC 4.2.99.9
   H2O + O-Succinyl-L-homoserine <=> 2-Oxobutanoate + H+ + Ammonium + Succinate  (cytosol)
   Genes: WP_002289438.1

7. O-succinylhomoserine lyase reversible, EC 4.2.99.9
   L-cysteine + O-Succinyl-L-homoserine <=> L-cystathionine + H+ + Succinate  (cytosol)
   Genes: WP_002289438.1

8. cystathionine b-lyase, EC 4.4.1.8
   L-cystathionine + H2O => L-homocysteine + Ammonium + Pyruvate  (cytosol)
   Genes: HMPREF9522_RS04165

9. 5 methyltetrahydropteroyltriglutamate homocysteine S methyltransferase, EC 2.1.1.14
   5 Methyltetrahydropteroyltri L glutamate + L-homocysteine => L-methionine + Tetrahydropteroyltri L glutamate  (cytosol)
   Genes: 749520.3.1343_20.peg or 749520.3.1526_20.peg

10. Methionine Adenosyltransferase, EC 2.5.1.6
   ATP + H2O + L-methionine => S-Adenosyl-L-methionine + phosphate + Diphosphate  (cytosol)
   Genes: HMPREF9522_RS14240

11. L-methionine-S-oxide reductase, reversible, EC 1.8.4.13, 1.8.4.14
   L-Methionine Sulfoxide + Reduced thioredoxin <=> H2O + L-methionine + Oxidized thioredoxin  (cytosol)
   Genes: HMPREF9522_RS09375 or HMPREF9522_RS07610 or HMPREF9522_RS11660 or HMPREF9522_RS12250

12. cysteine synthase (Thiosulfate), EC 2.5.1.47
   O-Acetyl-L-serine + Reduced thioredoxin + thiosulfate(2-) <=> Acetate + L-cysteine + H+ + Sulfite + Oxidized thioredoxin  (cytosol)
   Genes: HMPREF9522_RS07150 or E6A31_RS02035

13. Cysteine Desulfhydrase, EC 4.4.1.1
   L-cysteine + H2O => Hydrogen sulfide + Ammonium + Pyruvate  (cytosol)
   Genes: HMPREF9522_RS05300 or HMPREF9522_RS04165

14. cysteine synthase, EC 2.5.1.47
   O-Acetyl-L-serine + Hydrogen sulfide => Acetate + L-cysteine + H+  (cytosol)
   Genes: 749520.3.390_8.peg or 749520.3.772_5.peg

15. 3-sulfolactate bisulfite-lyase
   3-Sulfolactate <=> H+ + Pyruvate + Sulfite  (cytosol)
   Genes: gloA or HMPREF9522_RS13840 or E6A31_RS07350

16. S-adenosylhomocysteine nucleosidase reversible, EC 3.2.2.9
   S-Adenosyl-L-homocysteine + H2O <=> Adenine + S-Ribosyl-L-homocysteine  (cytosol)
   Genes: HMPREF9522_RS04960 and HMPREF9522_RS04960

17. S-ribosylhomocysteine cleavage enzyme, EC 4.4.1.21
   S-Ribosyl-L-homocysteine => 4,5-dihydroxy-2,3-pentanedione + L-homocysteine  (cytosol)
   Genes: E6A31_RS02020 or HMPREF9522_RS05305

18. 3-Mercaptolactate:NAD+ Oxidoreductase, EC 1.1.1.27
   3-Mercaptolactate + NAD+ <=> H+ + 3-mercaptopyruvate + NADH  (cytosol)
   Genes: E6A31_RS06465 or HMPREF9522_RS09715 or HMPREF9522_RS11785 or WP_002322082.1

19. Serine acetyltransferase (EC 2.3.1.30)
   Acetyl-CoA + L-serine => O-Acetyl-L-serine + CoA  (cytosol)
   Genes: 749520.3.1776_1.peg or 749520.3.1797_2.peg or 749520.3.383_3.peg

20. L-Serine Ammonia-Lyase Ec:4.3.1.17
   L-serine => Ammonium + Pyruvate  (cytosol)
   Genes: HMPREF9522_RS07815 and HMPREF9522_RS07820

Genes: E6A31_RS03090, HMPREF9522_RS08050, E6A31_RS06975, WP_002286292.1, E6A31_RS02235, E6A31_RS02330, HMPREF9522_RS05100, HMPREF9522_RS04960, HMPREF9522_RS07150, E6A31_RS02035, HMPREF9522_RS05300, HMPREF9522_RS04165, 749520.3.390_8.peg, 749520.3.772_5.peg, E6A31_RS06465, HMPREF9522_RS09715, HMPREF9522_RS11785, WP_002322082.1, HMPREF9522_RS14240, HMPREF9522_RS09375, HMPREF9522_RS07610, HMPREF9522_RS11660, HMPREF9522_RS12250, 749520.3.1343_20.peg, 749520.3.1526_20.peg, E6A31_RS02020, HMPREF9522_RS05305, 749520.3.1776_1.peg, 749520.3.1797_2.peg, 749520.3.383_3.peg, WP_002289438.1, gloA, HMPREF9522_RS13840, E6A31_RS07350, HMPREF9522_RS07815, HMPREF9522_RS07820